# Cardiolipin Biosynthesis CL(16:1(9Z)/16:1(9Z)/16:1(9Z)/14:0) (SMP0670343)

Organism: Escherichia coli (strain SE11)
Category: Metabolite Pathway / Metabolic
Propagated by homology from SMP0641475

## Summary
Phospholipids are membrane components in E. coli. The major phospholipids of E. coli are phosphatidylethanolamine, phosphatidylglycerol, and cardiolipin. All phospholipids contain sn-glycerol-3-phosphate esterified with fatty acids at the sn-1 and sn-2 positions. The reaction starts from a glycerone phosphate (dihydroxyacetone phosphate) produced in glycolysis. The glycerone phosphate is transformed into an sn-glycerol 3-phosphate (glycerol 3 phosphate) by NADPH-driven glycerol-3-phosphate dehydrogenase. sn-Glycerol 3-phosphate is transformed to a 1-acyl-sn-glycerol 3-phosphate (lysophosphatidic acid). This can be achieved by an sn-glycerol-3-phosphate acyltransferase that interacts either with a long-chain acyl-CoA or with an acyl-[acp]. The 1-acyl-sn-glycerol 3-phosphate is transformed into a 1,2-diacyl-sn-glycerol 3-phosphate (phosphatidic acid) through a 1-acylglycerol-3-phosphate O-acyltransferase. This compound is then converted into a CPD-diacylglycerol through a CTP phosphatidate cytididyltransferase. CPD-diacylglycerol can be transformed either into an L-1-phosphatidylserine or an L-1-phosphatidylglycerol-phosphate through a phosphatidylserine synthase or a phosphatidylglycerophosphate synthase, respectively. The L-1-phosphatidylserine transforms into L-1-phosphatidylethanolamine through a phosphatidylserine decarboxylase. On the other hand, L-1-phosphatidylglycerol-phosphate gets transformed into an L-1-phosphatidyl-glycerol through a phosphatidylglycerophosphatase. These 2 products combine to produce a cardiolipin and an ethanolamine. The L-1 phosphatidyl-glycerol can also interact with cardiolipin synthase resulting in a glycerol and a cardiolipin.